# Amino sugar and nucleotide sugar metabolism - Bacillus amyloliquefaciens LFB112
KEGG pathway bamf00520
Organism: Bacillus amyloliquefaciens LFB112 (Prokaryotes > Bacteria > Bacilli > Bacillus)
Derived from the reference map by orthology, which does not show that the pathway is active here.
Class: Metabolism > Glycan biosynthesis and metabolism

UDP-MurNAc biosynthesis, Fru-6P => UDP-MurNAc (module M00995, complete in this genome)
(1) D-Fructose 6-phosphate => D-Glucosamine 6-phosphate. L-Glutamine + D-Fructose 6-phosphate <=> L-Glutamate + D-Glucosamine 6-phosphate (R00768, EC 2.6.1.16). Catalysed by glutamine---fructose-6-phosphate transaminase (isomerizing): U722_01185.
(2) D-Glucosamine 6-phosphate <=> alpha-D-Glucosamine 1-phosphate. alpha-D-Glucosamine 1-phosphate <=> D-Glucosamine 6-phosphate (R02060, EC 5.4.2.10). Catalysed by phosphoglucosamine mutase: glmM (U722_01180).
(3) alpha-D-Glucosamine 1-phosphate => N-Acetyl-alpha-D-glucosamine 1-phosphate. Acetyl-CoA + alpha-D-Glucosamine 1-phosphate <=> CoA + N-Acetyl-alpha-D-glucosamine 1-phosphate (R05332, EC 2.3.1.157). Catalysed by bifunctional UDP-N-acetylglucosamine pyrophosphorylase / glucosamine-1-phosphate N-acetyltransferase: glmU (U722_00320).
(4) N-Acetyl-alpha-D-glucosamine 1-phosphate => UDP-N-acetyl-alpha-D-glucosamine. UTP + N-Acetyl-alpha-D-glucosamine 1-phosphate <=> Diphosphate + UDP-N-acetyl-alpha-D-glucosamine (R00416, EC 2.7.7.23). Catalysed by bifunctional UDP-N-acetylglucosamine pyrophosphorylase / glucosamine-1-phosphate N-acetyltransferase: glmU.
(5) UDP-N-acetyl-alpha-D-glucosamine => UDP-N-acetyl-3-(1-carboxyvinyl)-D-glucosamine. Phosphoenolpyruvate + UDP-N-acetyl-alpha-D-glucosamine <=> UDP-N-acetyl-3-(1-carboxyvinyl)-D-glucosamine + Orthophosphate (R00660, EC 2.5.1.7). Catalysed by UDP-N-acetylglucosamine 1-carboxyvinyltransferase: U722_18220, U722_18390.
(6) UDP-N-acetyl-3-(1-carboxyvinyl)-D-glucosamine => UDP-N-acetylmuramate. UDP-N-acetylmuramate + NAD+ <=> UDP-N-acetyl-3-(1-carboxyvinyl)-D-glucosamine + NADH + H+ (R03191, EC 1.3.1.98). Catalysed by UDP-N-acetylmuramate dehydrogenase: U722_08015. Alternatively: UDP-N-acetylmuramate + NADP+ <=> UDP-N-acetyl-3-(1-carboxyvinyl)-D-glucosamine + NADPH + H+ (R03192, EC 1.3.1.98). Catalysed by UDP-N-acetylmuramate dehydrogenase: U722_08015.

UDP-Glc biosynthesis, Glc => UDP-Glc (module M00549, complete in this genome)
(1) alpha-D-Glucose => alpha-D-Glucose 6-phosphate. ATP + alpha-D-Glucose <=> ADP + alpha-D-Glucose 6-phosphate (R01786, EC 2.7.1.2). Catalysed by glucokinase: U722_12605.
(2) alpha-D-Glucose 6-phosphate <=> D-Glucose 1-phosphate. D-Glucose 1-phosphate <=> alpha-D-Glucose 6-phosphate (R00959, EC 5.4.2.2). Catalysed by phosphoglucomutase: U722_04825.
(3) D-Glucose 1-phosphate <=> UDP-glucose. UTP + D-Glucose 1-phosphate <=> Diphosphate + UDP-glucose (R00289, EC 2.7.7.9). Catalysed by UTP--glucose-1-phosphate uridylyltransferase: U722_09685, U722_17600.

UDP-Gal biosynthesis, Gal => UDP-Gal (module M00554, complete in this genome)
(1) alpha-D-Galactose => alpha-D-Galactose 1-phosphate. ATP + alpha-D-Galactose <=> ADP + alpha-D-Galactose 1-phosphate (R01092, EC 2.7.1.6). Catalysed by galactokinase: U722_06310.
(2) alpha-D-Galactose 1-phosphate <=> UDP-alpha-D-galactose. UDP-glucose + alpha-D-Galactose 1-phosphate <=> D-Glucose 1-phosphate + UDP-alpha-D-galactose (R00955, EC 2.7.7.12). Catalysed by UDPglucose--hexose-1-phosphate uridylyltransferase: U722_06300, U722_18885.

Further reactions
* UDP-glucose => UDP-glucuronate. UDP-glucose + H2O + 2 NAD+ <=> UDP-glucuronate + 2 NADH + 2 H+ (R00286, EC 1.1.1.22). Catalysed by UDPglucose 6-dehydrogenase: U722_17555, U722_17945.
* D-Fructose 6-phosphate <=> D-Mannose 6-phosphate. D-Mannose 6-phosphate <=> D-Fructose 6-phosphate (R00772, EC 5.3.1.8). Catalysed by mannose-6-phosphate isomerase: U722_13125, U722_17645, U722_19125.
* UDP-glucose <=> UDP-alpha-D-galactose (R00291, EC 5.1.3.2). Catalysed by UDP-glucose 4-epimerase: U722_06305, U722_19205.
* D-Glucosamine 6-phosphate => D-Fructose 6-phosphate. D-Glucosamine 6-phosphate + H2O <=> D-Fructose 6-phosphate + Ammonia (R00765, EC 3.5.99.6). Catalysed by glucosamine-6-phosphate deaminase: U722_17280.
* UDP-N-acetyl-alpha-D-glucosamine <=> UDP-N-acetyl-D-mannosamine (R00420, EC 5.1.3.14). Catalysed by UDP-N-acetylglucosamine 2-epimerase (non-hydrolysing): U722_17595.
* N-Acetyl-D-glucosamine 6-phosphate => D-Glucosamine 6-phosphate. N-Acetyl-D-glucosamine 6-phosphate + H2O <=> D-Glucosamine 6-phosphate + Acetate (R02059, EC 3.5.1.25). Catalysed by N-acetylglucosamine-6-phosphate deacetylase: U722_17275.
* N-Acetyl-D-glucosamine => N-Acetyl-D-glucosamine 6-phosphate. Protein N(pi)-phospho-L-histidine + N-Acetyl-D-glucosamine <=> Protein histidine + N-Acetyl-D-glucosamine 6-phosphate (R05199, EC 2.7.1.193). Catalysed by sugar PTS system EIIA component: U722_11145; N-acetylglucosamine PTS system EIICBA or EIICB component: U722_03945.
* Chitosan => D-Glucosaminide. Chitosan + H2O <=> D-Glucosaminide + Chitosan (R02833, EC 3.2.1.132). Catalysed by chitosanase: U722_16000.
* Chitobiose => N-Acetyl-D-glucosamine. Chitobiose + H2O <=> 2 N-Acetyl-D-glucosamine (R00022, EC 3.2.1.52). Catalysed by beta-N-acetylhexosaminidase: U722_01105.
* N-Acetylmuramic acid 6-phosphate <=> N-Acetyl-D-glucosamine 6-phosphate. (R)-Lactate + N-Acetyl-D-glucosamine 6-phosphate <=> N-Acetylmuramic acid 6-phosphate + H2O (R08555, EC 4.2.1.126). Catalysed by N-acetylmuramic acid 6-phosphate etherase: murQ (U722_01120).
* N-Acetylmuramate => N-Acetylmuramic acid 6-phosphate. N-Acetylmuramate + Protein N(pi)-phospho-L-histidine <=> N-Acetylmuramic acid 6-phosphate + Protein histidine (R08559, EC 2.7.1.192). Catalysed by sugar PTS system EIIA component: U722_11145.
* alpha-D-Glucose 6-phosphate <=> beta-D-Fructose 6-phosphate (R02740, EC 5.3.1.9). Catalysed by glucose-6-phosphate isomerase: pgi (U722_15330).
* alpha-D-Glucose 6-phosphate <=> D-Fructose 6-phosphate (R13199, EC 5.3.1.9). Catalysed by glucose-6-phosphate isomerase: pgi.
* D-Glucose 1-phosphate <=> CDP-glucose. CTP + D-Glucose 1-phosphate <=> Diphosphate + CDP-glucose (R00956, EC 2.7.7.33). Catalysed by glucose-1-phosphate cytidylyltransferase: U722_03695.
* D-Glucose 1-phosphate => dTDP-glucose. dTTP + D-Glucose 1-phosphate <=> Diphosphate + dTDP-glucose (R02328, EC 2.7.7.24). Catalysed by glucose-1-phosphate thymidylyltransferase: U722_18715.
* 1,4-beta-D-Xylan => D-Xylose. D-Xylose + 1,4-beta-D-Xylan <=> 1,4-beta-D-Xylan + H2O (R01433, EC 3.2.1.37). Catalysed by xylan 1,4-beta-xylosidase: U722_09180.
* Arabinan => L-Arabinose. Arabinan + H2O <=> Arabinan + L-Arabinose (R01762, EC 3.2.1.55). Catalysed by alpha-L-arabinofuranosidase: U722_13865, U722_13980; arabinoxylan arabinofuranohydrolase: U722_09600.
* D-Fructose => D-Fructose 6-phosphate. ATP + D-Fructose <=> ADP + D-Fructose 6-phosphate (R00760, EC 2.7.1.4). Catalysed by fructokinase: U722_03250, U722_19120.
* D-Glucose => alpha-D-Glucose 6-phosphate. Protein N(pi)-phospho-L-histidine + D-Glucose <=> Protein histidine + alpha-D-Glucose 6-phosphate (R02738, EC 2.7.1.199). Catalysed by sugar PTS system EIIA component: U722_11145; glucose PTS system EIICBA or EIICB component: U722_07285.

Modules complete in this genome
* UDP-Glc biosynthesis, Glc => UDP-Glc (M00549)
* UDP-Gal biosynthesis, Gal => UDP-Gal (M00554)
* UDP-GlcNAc biosynthesis, prokaryotes, Fru-6P => UDP-GlcNAc (M00909)
* UDP-MurNAc biosynthesis, Fru-6P => UDP-MurNAc (M00995)
